Methane metabolism in [Haemophilus] ducreyi 35000HP
Subsystem of KBase model GCF_000007945.1, a genome-scale metabolic model of [Haemophilus] ducreyi 35000HP. It holds 3 reactions and 3 genes.
The model file names no subsystems; reactions are grouped by the subsystem or pathway that their identifiers have in BiGG, VMH, KEGG or MetaCyc, so a group may be only a fragment of its pathway.

- ATP + D-fructose-6-phosphate <=> ADP + H+ + D-fructose-1,6-bisphosphate in the cytosol. ATP:D-fructose-6-phosphate 1-phosphotransferase (EC 2.7.1.11), encoded by HD_RS01920.
- H2O + D-fructose-1,6-bisphosphate => Phosphate + D-fructose-6-phosphate in the cytosol. D-Fructose-1,6-bisphosphate 1-phosphohydrolase (EC 3.1.3.11), encoded by HD_RS02855.
- D-fructose-1,6-bisphosphate <=> Glycerone-phosphate + Glyceraldehyde3-phosphate in the cytosol. D-fructose-1,6-bisphosphate D-glyceraldehyde-3-phosphate-lyase (glycerone-phosphate-forming) (EC 4.1.2.13), encoded by HD_RS03540.